Cardiolipin Biosynthesis CL(18:2(9Z,12Z)/18:1(11Z)/22:6(4Z,7Z,10Z,13Z,16Z,19Z)/22:6(4Z,7Z,10Z,13Z,16Z,19Z)) (SMP0071259, PW072275)

Organism: Mus musculus
Category: Metabolic

Summary
Cardiolipin (CL) is an important component of the inner mitochondrial membrane where it constitutes about 20% of the total lipid composition. It is essential for the optimal function of numerous enzymes that are involved in mitochondrial energy metabolism (Wikipedia). Cardiolipin biosynthesis occurs mainly in the mitochondria, but there also exists an alternative synthesis route for CDP-diacylglycerol that takes place in the endoplasmic reticulum. This second route may supplement this pathway. All membrane-localized enzymes are coloured dark green in the image. First, dihydroxyacetone phosphate (or glycerone phosphate) from glycolysis is used by the cytosolic enzyme glycerol-3-phosphate dehydrogenase [NAD(+)] to synthesize sn-glycerol 3-phosphate. Second, the mitochondrial outer membrane enzyme glycerol-3-phosphate acyltransferase esterifies an acyl-group to the sn-1 position of sn-glycerol 3-phosphate to form 1-acyl-sn-glycerol 3-phosphate (lysophosphatidic acid or LPA). Third, the enzyme 1-acyl-sn-glycerol-3-phosphate acyltransferase converts LPA into phosphatidic acid (PA or 1,2-diacyl-sn-glycerol 3-phosphate) by esterifying an acyl-group to the sn-2 position of the glycerol backbone. PA is then transferred to the inner mitochondrial membrane to continue cardiolipin synthesis. Fourth, magnesium-dependent phosphatidate cytidylyltransferase catalyzes the conversion of PA into CDP-diacylglycerol. Fifth, CDP-diacylglycerol--glycerol-3-phosphate 3-phosphatidyltransferase synthesizes phosphatidylglycerophosphate (PGP). Sixth, phosphatidylglycerophosphatase and protein-tyrosine phosphatase dephosphorylates PGP to form phosphatidylglycerol (PG). Last, cardiolipin synthase catalyzes the synthesis of cardiolipin by transferring a phosphatidyl group from a second CDP-diacylglycerol to PG. It requires a divalent metal cation cofactor.

Proteins
Glycerol-3-phosphate acyltransferase 1, mitochondrial (Gpam, Q61586); Phosphatidylglycerophosphatase and protein-tyrosine phosphatase 1 (Ptpmt1, Q66GT5); CDP-diacylglycerol--glycerol-3-phosphate 3-phosphatidyltransferase, mitochondrial (Pgs1, Q8BHF7); Phosphatidate cytidylyltransferase 2 (Cds2, Q99L43); 1-acyl-sn-glycerol-3-phosphate acyltransferase epsilon (Agpat5, Q9D1E8); Cardiolipin synthase (CMP-forming) (Crls1, Q80ZM8); Glycerol-3-phosphate dehydrogenase [NAD(+)], cytoplasmic (Gpd1, P13707)

Metabolites
CDP-DG(18:2(9Z,12Z)/18:1(11Z)); CDP-DG(22:6(4Z,7Z,10Z,13Z,16Z,19Z)/22:6(4Z,7Z,10Z,13Z,16Z,19Z)); CL(18:2(9Z,12Z)/18:1(11Z)/22:6(4Z,7Z,10Z,13Z,16Z,19Z)/22:6(4Z,7Z,10Z,13Z,16Z,19Z)); Coenzyme A; Cytidine monophosphate; Cytidine triphosphate; Dihydroxyacetone phosphate; Glycerol 3-phosphate; Hydrogen Ion; LPA(18:2(9Z,12Z)/0:0); Linoleoyl-CoA; NAD; NADH; PA(18:2(9Z,12Z)/18:1(11Z)); PG(18:2(9Z,12Z)/18:1(11Z)); PGP(18:2(9Z,12Z)/18:1(11Z)); Phosphate; Pyrophosphate; Water; cis-Vaccenoyl-CoA

Reactions
1. NADH + Dihydroxyacetone phosphate + Hydrogen Ion => NAD + Glycerol 3-phosphate; enzyme: Glycerol-3-phosphate dehydrogenase [NAD(+)], cytoplasmic (Gpd1)
2. Linoleoyl-CoA + Glycerol 3-phosphate => Coenzyme A + LPA(18:2(9Z,12Z)/0:0); enzyme: Glycerol-3-phosphate acyltransferase 1, mitochondrial (Gpam)
3. LPA(18:2(9Z,12Z)/0:0) + cis-Vaccenoyl-CoA => Coenzyme A + PA(18:2(9Z,12Z)/18:1(11Z)); enzyme: 1-acyl-sn-glycerol-3-phosphate acyltransferase epsilon (Agpat5)
4. Transport: PA(18:2(9Z,12Z)/18:1(11Z)) [Mitochondrial Outer Membrane] => PA(18:2(9Z,12Z)/18:1(11Z)) [Mitochondrial Inner Membrane]
5. Cytidine triphosphate + PA(18:2(9Z,12Z)/18:1(11Z)) => CDP-DG(18:2(9Z,12Z)/18:1(11Z)) + Pyrophosphate; enzyme: Phosphatidate cytidylyltransferase 2 (Cds2); EC 2.7.7.41
6. CDP-DG(18:2(9Z,12Z)/18:1(11Z)) + Glycerol 3-phosphate => Cytidine monophosphate + PGP(18:2(9Z,12Z)/18:1(11Z)); enzyme: CDP-diacylglycerol--glycerol-3-phosphate 3-phosphatidyltransferase, mitochondrial (Pgs1); EC 2.7.8.5
7. Water + PGP(18:2(9Z,12Z)/18:1(11Z)) => PG(18:2(9Z,12Z)/18:1(11Z)) + Phosphate; enzyme: Phosphatidylglycerophosphatase and protein-tyrosine phosphatase 1 (Ptpmt1)
8. PG(18:2(9Z,12Z)/18:1(11Z)) + CDP-DG(22:6(4Z,7Z,10Z,13Z,16Z,19Z)/22:6(4Z,7Z,10Z,13Z,16Z,19Z)) => Cytidine monophosphate + CL(18:2(9Z,12Z)/18:1(11Z)/22:6(4Z,7Z,10Z,13Z,16Z,19Z)/22:6(4Z,7Z,10Z,13Z,16Z,19Z)); enzyme: Cardiolipin synthase (CMP-forming) (Crls1)

Linked pathways
Glycolysis via Dihydroxyacetone phosphate